One subsystem of ModelinRefCondition_1pyr5c_c (bgoli/cbmpy-dev), a genome-scale metabolic model of an organism or community that the file does not name: 35 reactions.
The model file names no subsystems; reactions are grouped by the subsystem or pathway that their identifiers have in BiGG, VMH, KEGG or MetaCyc, so a group may be only a fragment of its pathway.

- Ethanol [periplasm] <=> Ethanol [cytosol]. ETOHtpp, no gene assigned.
- H+ [periplasm] + D-Fructose [periplasm] => H+ [cytosol] + D-Fructose [cytosol]. D-fructose transport in via proton symport (periplasm), no gene assigned.
- ATP [cytosol] + H2O [cytosol] + Sucrose [periplasm] => ADP [cytosol] + H+ [cytosol] + Phosphate [cytosol] + Sucrose [cytosol]. sucrose ABC transporter (periplasm), no gene assigned.
- H+ [periplasm] + Pyruvate [periplasm] <=> H+ [cytosol] + Pyruvate [cytosol]. pyruvate transport via diffusion (periplasm to cytosol), no gene assigned.
- H+ [periplasm] + Spermidine [periplasm] => H+ [cytosol] + Spermidine [cytosol]. spermidine transport in via proton symport, no gene assigned.
- H+ [periplasm] + 2-Oxoglutarate [periplasm] <=> H+ [cytosol] + 2-Oxoglutarate [cytosol]. alpha-ketoglutarate transport via diffusion (periplasm to cytosol), no gene assigned.
- ATP [cytosol] + H2O [cytosol] + Co2+ [periplasm] => ADP [cytosol] + H+ [cytosol] + Phosphate [cytosol] + Co2+ [cytosol]. Cobalt (Co+2) ABC transporter (periplasm), no gene assigned.
- H2O [cytosol] + L-Arginine [cytosol] + FAD [cytosol] => Ammonium [cytosol] + 5-Guanidino-2-oxopentanoate [cytosol] + FADH2 [extracellular space]. ARGDH, no gene assigned.
- Photon [extracellular space] <=> Photon [periplasm]. Photon transport ext, no gene assigned.
- Photon [periplasm] <=> Photon [cytosol]. Photon transport pp, no gene assigned.
- ATP [cytosol] + H2O [cytosol] + Cu2+ [periplasm] => ADP [cytosol] + H+ [cytosol] + Phosphate [cytosol] + Cu2+ [cytosol]. Copper (Cu+2) ABC transporter (periplasm), no gene assigned.
- ATP [cytosol] + H2O [cytosol] + Cu2+ [cytosol] => ADP [cytosol] + H+ [cytosol] + Phosphate [cytosol] + Cu2+ [thylakoid lumen]. Copper (Cu+2) ABC transporter (periplasm) (EC 3.6.3, 3.6.3.4), no gene assigned.
- 3 H+ [cytosol] + H2O [cytosol] + NADPH [cytosol] + Plastoquinone [thylakoid lumen] + CO2 [periplasm] => NADP+ [cytosol] + Bicarbonate [cytosol] + 3 H+ [thylakoid lumen] + Plastoquinol [thylakoid lumen]. Active co2 transporter facilitator (tilacoide), no gene assigned.
- H+ [periplasm] + Succinate [periplasm] <=> H+ [cytosol] + Succinate [cytosol]. succinate transport via diffusion (periplasm to cytosol), no gene assigned.
- Plastoquinone [periplasm] + FADH2 [extracellular space] => Plastoquinol [periplasm] + FAD [cytosol]. SUCD2pp, no gene assigned.
- ATP [cytosol] + H2O [cytosol] + Glycine [periplasm] => ADP [cytosol] + H+ [cytosol] + Phosphate [cytosol] + Glycine [cytosol]. glycine transport via ABC system, no gene assigned.
- 2-(beta-D-Glucosyl)-sn-glycerol [extracellular space] <=> 2-(beta-D-Glucosyl)-sn-glycerol [periplasm]. Glucosylglycerol transport via diffusion (extracellular to periplasm), no gene assigned.
- ATP [cytosol] + H2O [cytosol] + 2-(beta-D-Glucosyl)-sn-glycerol [periplasm] => ADP [cytosol] + H+ [cytosol] + Phosphate [cytosol] + 2-(beta-D-Glucosyl)-sn-glycerol [cytosol]. Glucosylglycerol ABC transporter (periplasm), no gene assigned.
- H+ [periplasm] + Citrate [periplasm] <=> H+ [cytosol] + Citrate [cytosol]. pyruvate transport via diffusion (periplasm to cytosol), no gene assigned.
- Plastoquinone [thylakoid lumen] + FADH2 [extracellular space] => Plastoquinol [thylakoid lumen] + FAD [cytosol]. SUCD2u, no gene assigned.
- nickel [extracellular space] <=> nickel [periplasm]. Ni (Ni+2) transport via diffusion (extracellular to periplasm), no gene assigned.
- ATP [cytosol] + H2O [cytosol] + nickel [periplasm] => ADP [cytosol] + H+ [cytosol] + Phosphate [cytosol] + nickel [cytosol]. Nickle (Ni+2) ABC transporter (periplasm), no gene assigned.
- ATP [cytosol] + H2O [cytosol] + L-Serine [periplasm] => ADP [cytosol] + H+ [cytosol] + Phosphate [cytosol] + L-Serine [cytosol]. L-serine transport via ABC system (periplasm), no gene assigned.
- H+ [cytosol] + NADH [cytosol] + Plastoquinone [periplasm] => NAD+ [cytosol] + Plastoquinol [periplasm]. NDH2_pp, no gene assigned.
- H+ [periplasm] + L-Malate [periplasm] <=> H+ [cytosol] + L-Malate [cytosol]. Malate transport via diffusion (periplasm to cytosol), no gene assigned.
- potassium [extracellular space] <=> potassium [periplasm]. Potasium transport via diffusion (extracellular to periplasm), no gene assigned.
- H+ [periplasm] + potassium [periplasm] => H+ [cytosol] + potassium [cytosol]. Potasium ireversible transport (periplasm), no gene assigned.
- H+ [periplasm] + L-Glutamate [periplasm] => H+ [cytosol] + L-Glutamate [cytosol]. TRAP system glutamate simport (periplasm), no gene assigned.
- H+ [periplasm] + Fumarate [periplasm] <=> H+ [cytosol] + Fumarate [cytosol]. fumarate transport via diffusion (periplasm to cytosol), no gene assigned.
- 3 H+ [cytosol] + H2O [cytosol] + NADPH [cytosol] + Plastoquinone [periplasm] + CO2 [periplasm] => NADP+ [cytosol] + Bicarbonate [cytosol] + 3 H+ [periplasm] + Plastoquinol [periplasm]. Active co2 transporter facilitator (periplasm), no gene assigned.
- O2 [periplasm] <=> O2 [cytosol]. O2 transport (diffusion), pp, no gene assigned.
- Peptidoglycan subunit of Synechocystis sp. PCC8603 [periplasm] + 0.83 ATP [cytosol] + 0.83 H2O [cytosol] => 0.83 ADP [cytosol] + 0.83 Phosphate [cytosol] + 0.83 H+ [cytosol] + Biomass Peptidoglycan [periplasm]. BiomassPept, no gene assigned.
- butane-2,3-diol [extracellular space] <=> butane-2,3-diol [periplasm]. 23DBtex, no gene assigned.
- butane-2,3-diol [periplasm] <=> butane-2,3-diol [cytosol]. 23DBtpp, no gene assigned.
- ATP [cytosol] + H2O [cytosol] + Fe3+ [periplasm] => ADP [cytosol] + H+ [cytosol] + Phosphate [cytosol] + Fe3+ [cytosol]. iron (III) transport via ABC system (EC 3.6.3.30), no gene assigned.

Subsystem: Transport